One subsystem of iJB785_no_zero_flux_flipped (pnnl-predictive-phenomics/syn_bmca), a genome-scale metabolic model of an organism or community that the file does not name: 18 reactions and 20 genes.
The model file names no subsystems; reactions are grouped by the subsystem or pathway that their identifiers have in BiGG, VMH, KEGG or MetaCyc, so a group may be only a fragment of its pathway.

- H+ + Ornithine → CO2 + Putrescine in the cytosol. Ornithine Decarboxylase (EC 4.1.1.17), encoded by SYNPCC7942_RS03625.
- S-Adenosylmethioninamine + Putrescine → 5-Methylthioadenosine + H+ + Spermidine in the cytosol. Spermidine synthase (EC 2.5.1.16), encoded by SYNPCC7942_RS03225.
- 5-Methylthioadenosine + Phosphate → 5-Methylthio-5-deoxy-D-ribose 1-phosphate + Adenine in the cytosol. 5  methylthioadenosine phosphorylase (EC 2.4.2.28), encoded by SYNPCC7942_RS04750.
- 5-Methylthio-5-deoxy-D-ribose 1-phosphate ⇌ 5-Methylthio-5-deoxy-D-ribulose 1-phosphate in the cytosol. 5-methylthioribose-1-phosphate isomerase (EC 5.3.1.23), encoded by SYNPCC7942_RS10100.
- 5-Methylthio-5-deoxy-D-ribulose 1-phosphate → 2,3-diketo-5-methylthio-1-phosphopentane + H2O in the cytosol. 5-Methylthio-5-deoxy-D-ribulose 1-phosphate dehydratase (EC 4.2.1.109), encoded by SYNPCC7942_RS10105.
- S-Adenosyl-L-methionine + H+ → S-Adenosylmethioninamine + CO2 in the cytosol. Adenosylmethionine decarboxylase (EC 4.1.1.50), encoded by SYNPCC7942_RS10365 or SYNPCC7942_RS11425.
- 2 ATP + L-Glutamine + H2O + Bicarbonate → 2 ADP + Carbamoyl phosphate + L-Glutamate + 2 H+ + Phosphate in the cytosol. Carbamoyl-phosphate synthase (glutamine-hydrolysing) (EC 6.3.5.5), encoded by carB [SYNPCC7942_RS03645] and SYNPCC7942_RS10760.
- Carbamoyl phosphate + Ornithine ⇌ L-Citrulline + H+ + Phosphate in the cytosol. Ornithine carbamoyltransferase (EC 2.1.3.3), encoded by SYNPCC7942_RS12760.
- L-Aspartate + ATP + L-Citrulline → AMP + N(omega)-(L-Arginino)succinate + H+ + Diphosphate in the cytosol. Argininosuccinate synthase (EC 6.3.4.5), encoded by SYNPCC7942_RS00045.
- N(omega)-(L-Arginino)succinate → L-Arginine + Fumarate in the cytosol. Argininosuccinate lyase (EC 4.3.2.1), encoded by SYNPCC7942_RS12575.
- N-Acetyl-L-glutamate 5-semialdehyde + L-Glutamate ⇌ N2-Acetyl-L-ornithine + 2-Oxoglutarate in the cytosol. Acetylornithine transaminase (EC 2.6.1.11), encoded by SYNPCC7942_RS04850.
- ATP + L-Glutamate → ADP + L-Glutamate 5-phosphate in the cytosol. Glutamate 5-kinase (EC 2.7.2.11), encoded by SYNPCC7942_RS11160.
- L-Glutamate 5-phosphate + H+ + Nicotinamide adenine dinucleotide phosphate - reduced → L-Glutamate 5-semialdehyde + Nicotinamide adenine dinucleotide phosphate + Phosphate in the cytosol. Glutamate-5-semialdehyde dehydrogenase (EC 1.2.1.41), encoded by SYNPCC7942_RS11385 or SYNPCC7942_RS11510.
- L-Glutamate 5-semialdehyde ⇌ 1-Pyrroline-5-carboxylate + H2O + H+ in the cytosol. L-glutamate 5-semialdehyde dehydratase (spontaneous), no gene assigned.
- 1-Pyrroline-5-carboxylate + 2 H+ + Nicotinamide adenine dinucleotide phosphate - reduced → Nicotinamide adenine dinucleotide phosphate + L-Proline in the cytosol. Pyrroline-5-carboxylate reductase (EC 1.5.1.2), encoded by SYNPCC7942_RS10440.
- 2-keto-4-methylthiobutyrate + L-Glutamate → 2-Oxoglutarate + L-Methionine in the cytosol. 2-keto-4-methylthiobutyrate transamination (EC 2.6.1.57, 2.6.1.5), encoded by SYNPCC7942_RS09115.
- N-Acetyl-L-glutamate + ATP → N-Acetyl-L-glutamyl 5-phosphate + ADP in the cytosol. Acetylglutamate kinase (EC 2.7.2.8), encoded by SYNPCC7942_RS07645.
- N-Acetyl-L-glutamyl 5-phosphate + H+ + Nicotinamide adenine dinucleotide phosphate - reduced ⇌ N-Acetyl-L-glutamate 5-semialdehyde + Nicotinamide adenine dinucleotide phosphate + Phosphate in the cytosol. N-acetyl-g-glutamyl-phosphate reductase (EC 1.2.1.38), encoded by SYNPCC7942_RS07330.

Subsystem: Arginine and proline metabolism